STM_v1_0 (opencobra/m_model_collection): Nitrogen metabolism
Organism: Salmonella enterica subsp. enterica serovar Typhimurium str. LT2
11 reactions and 17 genes.
The model file names no subsystems; reactions are grouped by the subsystem or pathway that their identifiers have in BiGG, VMH, KEGG or MetaCyc, so a group may be only a fragment of its pathway.

1. allantoinase, EC 3.5.2.5
   H2O + Allantoin → H + Allantoate  (cytosol)
   Genes: allB [STM0523]

2. NADHflavorubredoxin oxidoreductase, EC 1.7.1.14
   H + 2 Nitric-oxide + Nicotinamide-adenine-dinucleotide--reduced → H2O + Nitrous-oxide + Nicotinamide-adenine-dinucleotide  (cytosol)
   Genes: STM2840 and ygbD [STM2841]

3. Nitrate reductase Ubiquinol 8
   Nitrate [periplasm] + Ubiquinol-8 [cytosol] → H2O [periplasm] + Nitrite [periplasm] + Ubiquinone-8 [cytosol]
   Genes: napB [STM2256] and napA [STM2259] and napC [STM2255] and napG [STM2258] and napH [STM2257]

4. nitrite Reductase Ubiquinole 8 periplasm
   2 H [periplasm] + 3 Ubiquinol-8 [cytosol] + Nitrite [periplasm] → 2 H2O [periplasm] + Ammonium [periplasm] + 3 Ubiquinone-8 [cytosol]
   Genes: nrfA [STM4277] and STM4278.S [STM4278_DOT_S] and nrfC [STM4279] and nrfD [STM4280]

5. nitrite Reductase Menaquinole 8 periplasm
   3 Menaquinol-8 [cytosol] + 2 H [periplasm] + Nitrite [periplasm] → 3 Menaquinone-8 [cytosol] + 2 H2O [periplasm] + Ammonium [periplasm]
   Genes: nrfA [STM4277] and STM4278.S [STM4278_DOT_S] and nrfC [STM4279] and nrfD [STM4280]

6. Nitrate reductase Menaquinol 8  periplasm, EC 1.7.99.4
   Menaquinol-8 [cytosol] + Nitrate [periplasm] → Menaquinone-8 [cytosol] + H2O [periplasm] + Nitrite [periplasm]
   Genes: napC [STM2255] and napB [STM2256] and napA [STM2259] and napD [STM2260]

7. nitric oxide dioxygenase, EC 1.14.12.17
   2 O2 + 2 Nitric-oxide + Nicotinamide-adenine-dinucleotide--reduced → H + Nicotinamide-adenine-dinucleotide + 2 Nitrate  (cytosol)
   Genes: hmpA [STM2556]

8. nitric oxide dioxygenase, EC 1.14.12.17
   Nicotinamide-adenine-dinucleotide-phosphate--reduced + 2 O2 + 2 Nitric-oxide → H + 2 Nitrate + Nicotinamide-adenine-dinucleotide-phosphate  (cytosol)
   Genes: hmpA [STM2556]

9. oxamate transcarbamoylase, EC 2.1.3.5
   Phosphate + Oxalureate → Carbamoyl-phosphate + Oxamate  (cytosol)

10. Carbamate kinase, EC 2.7.2.2
   CO2 + ATP + Ammonium ⇌ Carbamoyl-phosphate + 2 H + ADP  (cytosol)
   Genes: arcC [STM0532] or STM4466

11. Ureidoglycolate hydrolase, EC 3.5.1.116, 3.5.3.19
   H2O + 2 H + --Ureidoglycolate → CO2 + Glyoxylate + 2 Ammonium  (cytosol)
   Genes: allA [STM0515]